Nitrogen metabolism in Fusobacterium ulcerans
Subsystem of 861.4 (emmamglass/ProbioticsAndWomensHealth), a genome-scale metabolic model of Fusobacterium ulcerans. It holds 7 reactions and 20 genes.
The model file names no subsystems; reactions are grouped by the subsystem or pathway that their identifiers have in BiGG, VMH, KEGG or MetaCyc, so a group may be only a fragment of its pathway.
Identifiers like ful:C4N20_00795 are KEGG genes, often of other species, which seem to stand in for this genome's matching genes.

reaction | equation | compartment | EC | gene rule | PMID
ATP:carbamate phosphotransferase | Carbamate + ATP ⇌ ADP + Carbamoylphosphate | cytosol | 2.7.2.2 | ful:C4N20_00795 or ful:C4N20_00800 or ful:C4N20_00840 or ful:C4N20_00835 | -
Hydroxylamine Reductase (Nadh) | Hydroxylamine + NADH + 2 H+ → H2O + NAD + NH3 | cytosol | 1.7.1.10, 1.7.99.1 | capr:EQM14_10115 or mew:MSWAN_2151 or ful:C4N20_15525 | -
ethylnitronate:oxygen 2-oxidoreductase (nitrite-forming) | Ethylnitronate + O2 + H+ + FMNH2 ⇌ H2O + FMN + Acetaldehyde + Nitrite | cytosol | 1.13.12.16 | abut:Ami103574_14870 or ful:C4N20_10290 | -
ammonium-hydroxide:NADP+ oxidoreductase | Nitrite + 3 NADH + 4 H+ → NH4OH + H2O + 3 NAD | cytosol | 1.7.1.4 | cba:CLB_1361 or fva:FV113G1_06790 or hpk:Hprae_0884 or dal:Dalk_2354 | -
Nitrite:ferredoxin oxidoreductase | H2O + Nitrite + 2 Oxidizedferredoxin ⇌ Nitrate + 3 H+ + 2 Reducedferredoxin | cytosol | 1.7.7.2 | ful:C4N20_08015 | -
reduced ferredoxin:dinitrogen oxidoreductase (ATP-hydrolysing) | N2 + 16 H2O + 16 ATP + 8 Reducedferredoxin ⇌ H2 + 16 ADP + 16 Phosphate + 2 NH3 + 6 H+ + 8 Oxidizedferredoxin | cytosol | 1.18.6.1 | ful:C4N20_09580 or puf:UFO1_2880 or dwd:DSCW_30950 or cpas:Clopa_4846 | -
Nitrile aminohydrolase | R-CN + 2 H2O ⇌ NH3 + Carboxylic acid | cytosol | 3.5.5.1, 3.5.5.2, 3.5.5.5 | gms:SOIL9_79060 or ful:C4N20_08085 | -

Genes: ful:C4N20_00795, ful:C4N20_00800, ful:C4N20_00840, ful:C4N20_00835, ful:C4N20_09580, puf:UFO1_2880, dwd:DSCW_30950, cpas:Clopa_4846, capr:EQM14_10115, mew:MSWAN_2151, ful:C4N20_15525, cba:CLB_1361, fva:FV113G1_06790, hpk:Hprae_0884, dal:Dalk_2354, abut:Ami103574_14870, ful:C4N20_10290, gms:SOIL9_79060, ful:C4N20_08085, ful:C4N20_08015